Fatty acid synthesis in Streptococcus pneumoniae BS455
Subsystem of AGORA2 Streptococcus pneumoniae BS455, a genome-scale metabolic model of Streptococcus pneumoniae BS455, version 2.01. It holds 92 reactions and 3 genes.

1. 10-methyl-undecanoyl-ACPmalonyl-[acyl-carrier-protein] C-acyltransferase (decarboxylating) (3OAS10M11), EC 2.3.1.41
   10-methyl-undecanoyl-ACP + H+ + Malonyl-[acyl-carrier protein] -> 12-methyl-3-oxo-tridecanoyl-ACP + acyl carrier protein + CO2  (cytosol)
   Genes: CGSSPBS455_RS19895 and CGSSPBS455_RS19920

2. 12-methyl-3-oxo-tridecanoyl-ACPNADP+ oxidoreductase (3OAR12M13), EC 1.1.1.100
   12-methyl-3-oxo-tridecanoyl-ACP + H+ + NADPH <-> 12-methyl-3-hydroxy-tridecanoyl-ACP + NADP+  (cytosol)
   Genes: CGSSPBS455_RS19915

3. 12-methyl-tridecanoyl-ACPmalonyl-[acyl-carrier-protein] C-acyltransferase (decarboxylating) (3OAS12M13), EC 2.3.1.41
   12-methyl-tridecanoyl-ACP + H+ + Malonyl-[acyl-carrier protein] -> 14-methyl-3-oxo-pentadecanoyl-ACP + acyl carrier protein + CO2  (cytosol)
   Genes: CGSSPBS455_RS19920 and CGSSPBS455_RS19895

4. 14-methyl-3-oxo-pentadecanoyl-ACPNADP+ oxidoreductase (3OAR14M15), EC 1.1.1.100
   14-methyl-3-oxo-pentadecanoyl-ACP + H+ + NADPH <-> 14-methyl-3-hydroxy-pentadecanoyl-ACP + NADP+  (cytosol)
   Genes: CGSSPBS455_RS19915

5. 2-methylpropionyl-ACPmalonyl-[acyl-carrier-protein] C-acyltransferase (decarboxylating) (3OAS2M3), EC 2.3.1.41
   2-methylpropionyl-ACP,isobutyryl-ACP + H+ + Malonyl-[acyl-carrier protein] -> 4-methyl-3-oxo-pentanoyl-ACP + acyl carrier protein + CO2  (cytosol)
   Genes: CGSSPBS455_RS19895 and CGSSPBS455_RS19920

6. 4-methyl-3-oxo-pentanoyl-ACPNADP+ oxidoreductase (3OAR4M5), EC 1.1.1.100
   4-methyl-3-oxo-pentanoyl-ACP + H+ + NADPH <-> 4-methyl-3-hydroxy-pentanoyl-ACP + NADP+  (cytosol)
   Genes: CGSSPBS455_RS19915

7. 3-methylbutanoyl-ACPmalonyl-[acyl-carrier-protein] C-acyltransferase (decarboxylating) (3OAS3M4), EC 2.3.1.41
   3-methylbutanoyl-ACP,isovaleryl-ACP + H+ + Malonyl-[acyl-carrier protein] -> 5-methyl-3-oxo-hexanoyl-ACP + acyl carrier protein + CO2  (cytosol)
   Genes: CGSSPBS455_RS19895 and CGSSPBS455_RS19920

8. 5-methyl-3-oxo-hexanoyl-ACPNADP+ oxidoreductase (3OAR5M6), EC 1.1.1.100
   5-methyl-3-oxo-hexanoyl-ACP + H+ + NADPH <-> 5-methyl-3-hydroxy-hexanoyl-ACP + NADP+  (cytosol)
   Genes: CGSSPBS455_RS19915

9. 5-methyl-3-hydroxy-hexanoyl-ACP hydro-lyase (3HAD5M6), EC 4.2.1.59
   5-methyl-3-hydroxy-hexanoyl-ACP -> 5-methyl-trans-hex-2-enoyl-ACP + H2O  (cytosol)

10. 5mthex2eACP[c][e]:nad[c]P+ oxidoreductase (A-specific) (EAR5M6), EC 1.3.1.10
   5-methyl-trans-hex-2-enoyl-ACP + H+ + NADPH -> 5-methyl-hexanoyl-ACP + NADP+  (cytosol)

11. 5-methyl-hexanoyl-ACPmalonyl-[acyl-carrier-protein] C-acyltransferase (decarboxylating) (3OAS5M6), EC 2.3.1.41
   5-methyl-hexanoyl-ACP + H+ + Malonyl-[acyl-carrier protein] -> 7-methyl-3-oxo-octanoyl-ACP + acyl carrier protein + CO2  (cytosol)
   Genes: CGSSPBS455_RS19920 and CGSSPBS455_RS19895

12. 7-methyl-3-oxo-octanoyl-ACPNADP+ oxidoreductase (3OAR7M8), EC 1.1.1.100
   7-methyl-3-oxo-octanoyl-ACP + H+ + NADPH <-> 7-methyl-3-hydroxy-octanoyl-ACP + NADP+  (cytosol)
   Genes: CGSSPBS455_RS19915

13. 7-methyl-3-hydroxy-octanoyl-ACP hydro-lyase (3HAD7M8), EC 4.2.1.59
   7-methyl-3-hydroxy-octanoyl-ACP -> 7-methyl-trans-oct-2-enoyl-ACP + H2O  (cytosol)

14. 7mtoct2eACP[c][e]:nad[c]P+ oxidoreductase (A-specific) (EAR7M8), EC 1.3.1.10
   7-methyl-trans-oct-2-enoyl-ACP + H+ + NADPH -> 7-methyl-octanoyl-ACP + NADP+  (cytosol)

15. 7-methyl-octanoyl-ACPmalonyl-[acyl-carrier-protein] C-acyltransferase (decarboxylating) (3OAS7M8), EC 2.3.1.41
   7-methyl-octanoyl-ACP + H+ + Malonyl-[acyl-carrier protein] -> 9-methyl-3-oxo-decanoyl-ACP + acyl carrier protein + CO2  (cytosol)
   Genes: CGSSPBS455_RS19920 and CGSSPBS455_RS19895

16. 9-methyl-3-oxo-decanoyl-ACPNADP+ oxidoreductase (3OAR9M10), EC 1.1.1.100
   9-methyl-3-oxo-decanoyl-ACP + H+ + NADPH <-> 9-methyl-3-hydroxy-decanoyl-ACP + NADP+  (cytosol)
   Genes: CGSSPBS455_RS19915

17. 9-methyl-3-hydroxy-decanoyl-ACP hydro-lyase (3HAD9M10), EC 4.2.1.59
   9-methyl-3-hydroxy-decanoyl-ACP -> 9-methyl-trans-dec-2-enoyl-ACP + H2O  (cytosol)

18. 9-methyl-trans-dec-2-enoyl-ACPNAD+ oxidoreductase (A-specific) (EAR9M10x), EC 1.3.1.9
   9-methyl-trans-dec-2-enoyl-ACP + H+ + NADH -> 9-methyl-decanoyl-ACP + NAD+  (cytosol)

19. 9-methyl-decanoyl-ACPmalonyl-[acyl-carrier-protein] C-acyltransferase (decarboxylating) (3OAS9M10), EC 2.3.1.41
   9-methyl-decanoyl-ACP + H+ + Malonyl-[acyl-carrier protein] -> 11-methyl-3-oxo-dodecanoyl-ACP + acyl carrier protein + CO2  (cytosol)
   Genes: CGSSPBS455_RS19895 and CGSSPBS455_RS19920

20. 11-methyl-3-oxo-dodecanoyl-ACPNADP+ oxidoreductase (3OAR11M12), EC 1.1.1.100
   11-methyl-3-oxo-dodecanoyl-ACP + H+ + NADPH <-> 11-methyl-3-hydroxy-dodecanoyl-ACP + NADP+  (cytosol)
   Genes: CGSSPBS455_RS19915

21. 11-methyl-3-hydroxy-dodecanoyl-ACP hydro-lyase (3HAD11M12), EC 4.2.1.59
   11-methyl-3-hydroxy-dodecanoyl-ACP -> 11-methyl-trans-dodec-2-enoyl-ACP + H2O  (cytosol)

22. 11-methyl-trans-dodec-2-enoyl-ACPNAD+ oxidoreductase (A-specific) (EAR11M12x), EC 1.3.1.9
   11-methyl-trans-dodec-2-enoyl-ACP + H+ + NADH -> 11-methyl-dodecanoyl-ACP + NAD+  (cytosol)

23. 11-methyl-dodecanoyl-ACPmalonyl-[acyl-carrier-protein] C-acyltransferase (decarboxylating) (3OAS11M12), EC 2.3.1.41
   11-methyl-dodecanoyl-ACP + H+ + Malonyl-[acyl-carrier protein] -> 13-methyl-3-oxo-tetra-decanoyl-ACP + acyl carrier protein + CO2  (cytosol)
   Genes: CGSSPBS455_RS19920 and CGSSPBS455_RS19895

24. 13-methyl-3-oxo-tetra-decanoyl-ACPNADP+ oxidoreductase (3OAR13M14), EC 1.1.1.100
   13-methyl-3-oxo-tetra-decanoyl-ACP + H+ + NADPH <-> 13-methyl-3-hydroxy-tetra-decanoyl-ACP + NADP+  (cytosol)
   Genes: CGSSPBS455_RS19915

25. 13-methyl-3-hydroxy-tetra-decanoyl-ACP hydro-lyase (3HAD13M14), EC 4.2.1.59
   13-methyl-3-hydroxy-tetra-decanoyl-ACP -> 13-methyl-trans-tetra-dec-2-enoyl-ACP + H2O  (cytosol)

26. 13-methyl-trans-tetra-dec-2-enoyl-ACPNAD+ oxidoreductase (A-specific) (EAR13M14x), EC 1.3.1.9
   13-methyl-trans-tetra-dec-2-enoyl-ACP + H+ + NADH -> 13-methyl-tetra-decanoyl-ACP + NAD+  (cytosol)

27. 13-methyl-tetra-decanoyl-ACPmalonyl-[acyl-carrier-protein] C-acyltransferase (decarboxylating) (3OAS13M14), EC 2.3.1.41
   13-methyl-tetra-decanoyl-ACP + H+ + Malonyl-[acyl-carrier protein] -> 15-methyl-3-oxo-hexa-decanoyl-ACP + acyl carrier protein + CO2  (cytosol)
   Genes: CGSSPBS455_RS19920 and CGSSPBS455_RS19895

28. 15-methyl-3-oxo-hexa-decanoyl-ACPNADP+ oxidoreductase (3OAR15M16), EC 1.1.1.100
   15-methyl-3-oxo-hexa-decanoyl-ACP + H+ + NADPH <-> 15-methyl-3-hydroxy-hexa-decanoyl-ACP + NADP+  (cytosol)
   Genes: CGSSPBS455_RS19915

29. 15-methyl-3-hydroxy-hexa-decanoyl-ACP hydro-lyase (3HAD15M16), EC 4.2.1.59
   15-methyl-3-hydroxy-hexa-decanoyl-ACP -> 15-methyl-trans-hexa-dec-2-enoyl-ACP + H2O  (cytosol)

30. 15mtpalm2eACP[c][e]:nad[c]P+ oxidoreductase (A-specific) (EAR15M16), EC 1.3.1.10
   15-methyl-trans-hexa-dec-2-enoyl-ACP + H+ + NADPH -> 15-methyl-hexa-decanoyl-ACP + NADP+  (cytosol)

31. 4-methyl-3-oxo-hexanoyl-ACPmalonyl-[acyl-carrier-protein] C-acyltransferase (decarboxylating) (3OAS4M3O6), EC 2.3.1.41
   2-methylbutanoyl-ACP,2-methylbutyryl-ACP + H+ + Malonyl-[acyl-carrier protein] -> 4-methyl-3-oxo-hexanoyl-ACP + acyl carrier protein + CO2  (cytosol)
   Genes: CGSSPBS455_RS19920 and CGSSPBS455_RS19895

32. 4-methyl-3-oxo-hexanoyl-ACPNADP+ oxidoreductase (3OAR4M6), EC 1.1.1.100
   4-methyl-3-oxo-hexanoyl-ACP + H+ + NADPH <-> 4-methyl-3-hydroxy-hexanoyl-ACP + NADP+  (cytosol)
   Genes: CGSSPBS455_RS19915

33. 4-methyl-3-hydroxy-hexanoyl-ACP hydro-lyase (3HAD4M6), EC 4.2.1.59
   4-methyl-3-hydroxy-hexanoyl-ACP -> 4-methyl-trans-hex-2-enoyl-ACP + H2O  (cytosol)

34. 4mthex2eACP[c][e]:nad[c]P+ oxidoreductase (A-specific) (EAR4M6), EC 1.3.1.10
   4-methyl-trans-hex-2-enoyl-ACP + H+ + NADPH -> 4-methyl-hexanoyl-ACP + NADP+  (cytosol)

35. 4-methyl-hexanoyl-ACPmalonyl-[acyl-carrier-protein] C-acyltransferase (decarboxylating) (3OAS4M6), EC 2.3.1.41
   4-methyl-hexanoyl-ACP + H+ + Malonyl-[acyl-carrier protein] -> 6-methyl-3-oxo-octanoyl-ACP + acyl carrier protein + CO2  (cytosol)
   Genes: CGSSPBS455_RS19920 and CGSSPBS455_RS19895

36. 6-methyl-3-oxo-octanoyl-ACPNADP+ oxidoreductase (3OAR6M8), EC 1.1.1.100
   6-methyl-3-oxo-octanoyl-ACP + H+ + NADPH <-> 6-methyl-3-hydroxy-octanoyl-ACP + NADP+  (cytosol)
   Genes: CGSSPBS455_RS19915

37. 6-methyl-3-hydroxy-octanoyl-ACP hydro-lyase (3HAD6M8), EC 4.2.1.59
   6-methyl-3-hydroxy-octanoyl-ACP -> 6-methyl-trans-oct-2-enoyl-ACP + H2O  (cytosol)

38. 6-methyl-trans-oct-2-enoyl-ACPNAD+ oxidoreductase (A-specific) (EAR6M8x), EC 1.3.1.9
   6-methyl-trans-oct-2-enoyl-ACP + H+ + NADH -> 6-methyl-octanoyl-ACP + NAD+  (cytosol)

39. 6-methyl-octanoyl-ACPmalonyl-[acyl-carrier-protein] C-acyltransferase (decarboxylating) (3OAS6M8), EC 2.3.1.41
   6-methyl-octanoyl-ACP + H+ + Malonyl-[acyl-carrier protein] -> 8-methyl-3-oxo-decanoyl-ACP + acyl carrier protein + CO2  (cytosol)
   Genes: CGSSPBS455_RS19895 and CGSSPBS455_RS19920

40. 8-methyl-3-oxo-decanoyl-ACPNADP+ oxidoreductase (3OAR8M10), EC 1.1.1.100
   8-methyl-3-oxo-decanoyl-ACP + H+ + NADPH <-> 8-methyl-3-hydroxy-decanoyl-ACP + NADP+  (cytosol)
   Genes: CGSSPBS455_RS19915

41. 8-methyl-3-hydroxy-decanoyl-ACP hydro-lyase (3HAD8M10), EC 4.2.1.59
   8-methyl-3-hydroxy-decanoyl-ACP -> 8-methyl-trans-dec-2-enoyl-ACP + H2O  (cytosol)

42. 8-methyl-trans-dec-2-enoyl-ACPNAD+ oxidoreductase (A-specific) (EAR8M10x), EC 1.3.1.9
   8-methyl-trans-dec-2-enoyl-ACP + H+ + NADH -> 8-methyl-decanoyl-ACP + NAD+  (cytosol)

43. 8-methyl-decanoyl-ACPmalonyl-[acyl-carrier-protein] C-acyltransferase (decarboxylating) (3OAS8M10), EC 2.3.1.41
   8-methyl-decanoyl-ACP + H+ + Malonyl-[acyl-carrier protein] -> 10-methyl-3-oxo-dodecanoyl-ACP + acyl carrier protein + CO2  (cytosol)
   Genes: CGSSPBS455_RS19895 and CGSSPBS455_RS19920

44. 10-methyl-3-oxo-dodecanoyl-ACPNADP+ oxidoreductase (3OAR10M12), EC 1.1.1.100
   10-methyl-3-oxo-dodecanoyl-ACP + H+ + NADPH <-> 10-methyl-3-hydroxy-dodecanoyl-ACP + NADP+  (cytosol)
   Genes: CGSSPBS455_RS19915

45. 10-methyl-3-hydroxy-dodecanoyl-ACP hydro-lyase (3HAD10M12), EC 4.2.1.59
   10-methyl-3-hydroxy-dodecanoyl-ACP -> 10-methyl-trans-dodec-2-enoyl-ACP + H2O  (cytosol)

46. 10mtddec2eACP[c][e]:nad[c]P+ oxidoreductase (A-specific) (EAR10M12), EC 1.3.1.10
   10-methyl-trans-dodec-2-enoyl-ACP + H+ + NADPH -> 10-methyl-dodecanoyl-ACP + NADP+  (cytosol)

47. 10-methyl-dodecanoyl-ACPmalonyl-[acyl-carrier-protein] C-acyltransferase (decarboxylating) (3OAS10M12), EC 2.3.1.41
   10-methyl-dodecanoyl-ACP + H+ + Malonyl-[acyl-carrier protein] -> 12-methyl-3-oxo-tetra-decanoyl-ACP + acyl carrier protein + CO2  (cytosol)
   Genes: CGSSPBS455_RS19920 and CGSSPBS455_RS19895

48. 12-methyl-3-oxo-tetra-decanoyl-ACPNADP+ oxidoreductase (3OAR12M14), EC 1.1.1.100
   12-methyl-3-oxo-tetra-decanoyl-ACP + H+ + NADPH <-> 12-methyl-3-hydroxy-tetra-decanoyl-ACP + NADP+  (cytosol)
   Genes: CGSSPBS455_RS19915

49. 12-methyl-3-hydroxy-tetra-decanoyl-ACP hydro-lyase (3HAD12M14), EC 4.2.1.59
   12-methyl-3-hydroxy-tetra-decanoyl-ACP -> 12-methyl-trans-tetra-dec-2-enoyl-ACP + H2O  (cytosol)

50. 12-methyl-trans-tetra-dec-2-enoyl-ACPNAD+ oxidoreductase (A-specific) (EAR12M14x), EC 1.3.1.9
   12-methyl-trans-tetra-dec-2-enoyl-ACP + H+ + NADH -> 12-methyl-tetra-decanoyl-ACP + NAD+  (cytosol)

51. 12-methyl-tetra-decanoyl-ACPmalonyl-[acyl-carrier-protein] C-acyltransferase (decarboxylating) (3OAS12M14), EC 2.3.1.41
   12-methyl-tetra-decanoyl-ACP + H+ + Malonyl-[acyl-carrier protein] -> 14-methyl-3-oxo-hexa-decanoyl-ACP + acyl carrier protein + CO2  (cytosol)
   Genes: CGSSPBS455_RS19895 and CGSSPBS455_RS19920

52. 14-methyl-3-oxo-hexa-decanoyl-ACPNADP+ oxidoreductase (3OAR14M16), EC 1.1.1.100
   14-methyl-3-oxo-hexa-decanoyl-ACP + H+ + NADPH <-> 14-methyl-3-hydroxy-hexa-decanoyl-ACP + NADP+  (cytosol)
   Genes: CGSSPBS455_RS19915

53. 14-methyl-3-hydroxy-hexa-decanoyl-ACP hydro-lyase (3HAD14M16), EC 4.2.1.59
   14-methyl-3-hydroxy-hexa-decanoyl-ACP -> 14-methyl-trans-hexa-dec-2-enoyl-ACP + H2O  (cytosol)

54. 14mtpalm2eACP[c][e]:nad[c]P+ oxidoreductase (A-specific) (EAR14M16), EC 1.3.1.10
   14-methyl-trans-hexa-dec-2-enoyl-ACP + H+ + NADPH -> 14-methyl-hexa-decanoyl-ACP + NADP+  (cytosol)

55. 4-methyl-pentanoyl-ACPmalonyl-[acyl-carrier-protein] C-acyltransferase (decarboxylating) (3OAS4M5), EC 2.3.1.41
   4-methyl-pentanoyl-ACP + H+ + Malonyl-[acyl-carrier protein] -> 6-methyl-3-oxo-heptanoyl-ACP + acyl carrier protein + CO2  (cytosol)
   Genes: CGSSPBS455_RS19895 and CGSSPBS455_RS19920

56. 6-methyl-3-oxo-heptanoyl-ACPNADP+ oxidoreductase (3OAR6M7), EC 1.1.1.100
   6-methyl-3-oxo-heptanoyl-ACP + H+ + NADPH <-> 6-methyl-3-hydroxy-heptanoyl-ACP + NADP+  (cytosol)
   Genes: CGSSPBS455_RS19915

57. 6-methyl-heptanoyl-ACPmalonyl-[acyl-carrier-protein] C-acyltransferase (decarboxylating) (3OAS6M7), EC 2.3.1.41
   6-methyl-heptanoyl-ACP + H+ + Malonyl-[acyl-carrier protein] -> 8-methyl-3-oxo-nonanoyl-ACP + acyl carrier protein + CO2  (cytosol)
   Genes: CGSSPBS455_RS19895 and CGSSPBS455_RS19920

58. 8-methyl-3-oxo-nonanoyl-ACPNADP+ oxidoreductase (3OAR8M9), EC 1.1.1.100
   8-methyl-3-oxo-nonanoyl-ACP + H+ + NADPH <-> 8-methyl-3-hydroxy-nonanoyl-ACP + NADP+  (cytosol)
   Genes: CGSSPBS455_RS19915

59. 8-methyl-nonanoyl-ACPmalonyl-[acyl-carrier-protein] C-acyltransferase (decarboxylating) (3OAS8M9), EC 2.3.1.41
   8-methyl-nonanoyl-ACP + H+ + Malonyl-[acyl-carrier protein] -> 10-methyl-3-oxo-undecanoyl-ACP + acyl carrier protein + CO2  (cytosol)
   Genes: CGSSPBS455_RS19895 and CGSSPBS455_RS19920

60. 10-methyl-3-oxo-undecanoyl-ACPNADP+ oxidoreductase (3OAR10M11), EC 1.1.1.100
   10-methyl-3-oxo-undecanoyl-ACP + H+ + NADPH <-> 10-methyl-3-hydroxy-undecanoyl-ACP + NADP+  (cytosol)
   Genes: CGSSPBS455_RS19915

61. beta-ketoacyl-ACP synthase (KAS14), EC 2.3.1.41
   Acetyl-ACP + H+ + Malonyl-[acyl-carrier protein] -> acyl carrier protein + Acetoacetyl-ACP + CO2  (cytosol)
   Genes: CGSSPBS455_RS19920 and CGSSPBS455_RS19895

62. 3-oxoacyl-[acyl-carrier-protein] reductase (n-C4:0) (3OAR40), EC 1.1.1.100
   Acetoacetyl-ACP + H+ + NADPH <-> (3R)-3-Hydroxyacyl-[acyl-carrier protein] + NADP+  (cytosol)
   Genes: CGSSPBS455_RS19915

63. 3-hydroxyacyl-[acyl-carrier-protein] dehydratase (n-C4:0) (3HAD40), EC 4.2.1.59
   (3R)-3-Hydroxyacyl-[acyl-carrier protein] -> But-2-enoyl-[acyl-carrier protein] + H2O  (cytosol)

64. enoyl-[acyl-carrier-protein] reductase (NADH) (n-C4:0) (EAR40x), EC 1.3.1.9
   But-2-enoyl-[acyl-carrier protein] + H+ + NADH -> Butyryl-ACP (n-C4:0ACP) + NAD+  (cytosol)

65. 3-oxoacyl-[acyl-carrier-protein] synthase (n-C6:0) (3OAS60), EC 2.3.1.41
   Butyryl-ACP (n-C4:0ACP) + H+ + Malonyl-[acyl-carrier protein] -> 3-Oxohexanoyl-[acyl-carrier protein] + acyl carrier protein + CO2  (cytosol)
   Genes: CGSSPBS455_RS19895 and CGSSPBS455_RS19920

66. 3-oxoacyl-[acyl-carrier-protein] reductase (n-C6:0) (3OAR60), EC 1.1.1.100
   3-Oxohexanoyl-[acyl-carrier protein] + H+ + NADPH <-> (R)-3-Hydroxyhexanoyl-[acyl-carrier protein] + NADP+  (cytosol)
   Genes: CGSSPBS455_RS19915

67. 3-hydroxyacyl-[acyl-carrier-protein] dehydratase (n-C6:0) (3HAD60), EC 4.2.1.59
   (R)-3-Hydroxyhexanoyl-[acyl-carrier protein] -> H2O + trans-Hex-2-enoyl-[acyl-carrier protein]  (cytosol)

68. enoyl-[acyl-carrier-protein] reductase (NADH) (n-C6:0) (EAR60x), EC 1.3.1.9
   H+ + NADH + trans-Hex-2-enoyl-[acyl-carrier protein] -> Hexanoyl-ACP (n-C6:0ACP) + NAD+  (cytosol)

69. 3-oxoacyl-[acyl-carrier-protein] synthase (n-C8:0) (3OAS80), EC 2.3.1.41
   H+ + Hexanoyl-ACP (n-C6:0ACP) + Malonyl-[acyl-carrier protein] -> 3-Oxooctanoyl-[acyl-carrier protein] + acyl carrier protein + CO2  (cytosol)
   Genes: CGSSPBS455_RS19895 and CGSSPBS455_RS19920

70. 3-oxoacyl-[acyl-carrier-protein] reductase (n-C8:0) (3OAR80), EC 1.1.1.100
   3-Oxooctanoyl-[acyl-carrier protein] + H+ + NADPH <-> (R)-3-Hydroxyoctanoyl-[acyl-carrier protein] + NADP+  (cytosol)
   Genes: CGSSPBS455_RS19915

71. 3-hydroxyacyl-[acyl-carrier-protein] dehydratase (n-C8:0) (3HAD80), EC 4.2.1.59
   (R)-3-Hydroxyoctanoyl-[acyl-carrier protein] -> H2O + trans-Oct-2-enoyl-[acyl-carrier protein]  (cytosol)

72. enoyl-[acyl-carrier-protein] reductase (NADH) (n-C8:0) (EAR80x), EC 1.3.1.9
   H+ + NADH + trans-Oct-2-enoyl-[acyl-carrier protein] -> NAD+ + Octanoyl-ACP (n-C8:0ACP)  (cytosol)

73. 3-oxoacyl-[acyl-carrier-protein] synthase (n-C10:0) (3OAS100), EC 2.3.1.41
   H+ + Malonyl-[acyl-carrier protein] + Octanoyl-ACP (n-C8:0ACP) -> 3-Oxodecanoyl-[acyl-carrier protein] + acyl carrier protein + CO2  (cytosol)
   Genes: CGSSPBS455_RS19920 and CGSSPBS455_RS19895

74. 3-oxoacyl-[acyl-carrier-protein] reductase (n-C10:0) (3OAR100), EC 1.1.1.100
   3-Oxodecanoyl-[acyl-carrier protein] + H+ + NADPH <-> (R)-3-Hydroxydecanoyl-[acyl-carrier protein] + NADP+  (cytosol)
   Genes: CGSSPBS455_RS19915

75. 3-hydroxyacyl-[acyl-carrier-protein] dehydratase (n-C10:0) (3HAD100), EC 4.2.1.59
   (R)-3-Hydroxydecanoyl-[acyl-carrier protein] -> H2O + trans-Dec-2-enoyl-[acyl-carrier protein]  (cytosol)

76. enoyl-[acyl-carrier-protein] reductase (NADH) (n-C10:0) (EAR100x), EC 1.3.1.9
   H+ + NADH + trans-Dec-2-enoyl-[acyl-carrier protein] -> Decanoyl-ACP (n-C10:0ACP) + NAD+  (cytosol)

77. 3-oxoacyl-[acyl-carrier-protein] synthase (n-C12:0) (3OAS120), EC 2.3.1.41
   Decanoyl-ACP (n-C10:0ACP) + H+ + Malonyl-[acyl-carrier protein] -> 3-Oxododecanoyl-[acyl-carrier protein] + acyl carrier protein + CO2  (cytosol)
   Genes: CGSSPBS455_RS19895 and CGSSPBS455_RS19920

78. 3-oxoacyl-[acyl-carrier-protein] reductase (n-C12:0) (3OAR120), EC 1.1.1.100
   3-Oxododecanoyl-[acyl-carrier protein] + H+ + NADPH <-> (R)-3-Hydroxydodecanoyl-[acyl-carrier protein] + NADP+  (cytosol)
   Genes: CGSSPBS455_RS19915

79. 3-hydroxyacyl-[acyl-carrier-protein] dehydratase (n-C12:0) (3HAD120), EC 4.2.1.59
   (R)-3-Hydroxydodecanoyl-[acyl-carrier protein] -> H2O + trans-Dodec-2-enoyl-[acyl-carrier protein]  (cytosol)

80. enoyl-[acyl-carrier-protein] reductase (NADH) (n-C12:0) (EAR120x), EC 1.3.1.9
   H+ + NADH + trans-Dodec-2-enoyl-[acyl-carrier protein] -> Dodecanoyl-ACP (n-C12:0ACP) + NAD+  (cytosol)

81. 3-oxoacyl-[acyl-carrier-protein] synthase (n-C14:0) (3OAS140), EC 2.3.1.41
   Dodecanoyl-ACP (n-C12:0ACP) + H+ + Malonyl-[acyl-carrier protein] -> 3-Oxotetradecanoyl-[acyl-carrier protein] + acyl carrier protein + CO2  (cytosol)
   Genes: CGSSPBS455_RS19895 and CGSSPBS455_RS19920

82. 3-oxoacyl-[acyl-carrier-protein] reductase (n-C14:0) (3OAR140), EC 1.1.1.100
   3-Oxotetradecanoyl-[acyl-carrier protein] + H+ + NADPH <-> (R)-3-Hydroxytetradecanoyl-[acyl-carrier protein] + NADP+  (cytosol)
   Genes: CGSSPBS455_RS19915

83. 3-hydroxyacyl-[acyl-carrier-protein] dehydratase (n-C14:0) (3HAD140), EC 4.2.1.59
   (R)-3-Hydroxytetradecanoyl-[acyl-carrier protein] -> H2O + trans-Tetradec-2-enoyl-[acyl-carrier protein]  (cytosol)

84. enoyl-[acyl-carrier-protein] reductase (NADH) (n-C14:0) (EAR140x), EC 1.3.1.9
   H+ + NADH + trans-Tetradec-2-enoyl-[acyl-carrier protein] -> Myristoyl-ACP (n-C14:0ACP) + NAD+  (cytosol)

85. 3-oxoacyl-[acyl-carrier-protein] synthase (n-C16:0) (3OAS160), EC 2.3.1.41
   H+ + Malonyl-[acyl-carrier protein] + Myristoyl-ACP (n-C14:0ACP) -> 3-Oxohexadecanoyl-[acyl-carrier protein] + acyl carrier protein + CO2  (cytosol)
   Genes: CGSSPBS455_RS19895 and CGSSPBS455_RS19920

86. 3-oxoacyl-[acyl-carrier-protein] reductase (n-C16:0) (3OAR160), EC 1.1.1.100
   3-Oxohexadecanoyl-[acyl-carrier protein] + H+ + NADPH <-> R-3-hydroxypalmitoyl-[acyl-carrier protein] + NADP+  (cytosol)
   Genes: CGSSPBS455_RS19915

87. 3-hydroxyacyl-[acyl-carrier-protein] dehydratase (n-C16:0) (3HAD160), EC 4.2.1.59
   R-3-hydroxypalmitoyl-[acyl-carrier protein] -> H2O + trans-Hexadec-2-enoyl-[acyl-carrier protein]  (cytosol)

88. enoyl-[acyl-carrier-protein] reductase (NADH) (n-C16:0) (EAR160x), EC 1.3.1.9
   H+ + NADH + trans-Hexadec-2-enoyl-[acyl-carrier protein] -> NAD+ + Palmitoyl-ACP (n-C16:0ACP)  (cytosol)

89. 3-oxoacyl-[acyl-carrier-protein] synthase (n-C18:0) (3OAS180), EC 2.3.1.41
   H+ + Malonyl-[acyl-carrier protein] + Palmitoyl-ACP (n-C16:0ACP) -> 3-Oxooctadecanoyl-[acyl-carrier protein] + acyl carrier protein + CO2  (cytosol)
   Genes: CGSSPBS455_RS19920 and CGSSPBS455_RS19895

90. 3-oxoacyl-[acyl-carrier-protein] reductase (n-C18:0) (3OAR180), EC 1.1.1.100
   3-Oxooctadecanoyl-[acyl-carrier protein] + H+ + NADPH <-> (R)-3-Hydroxyoctadecanoyl-[acyl-carrier protein] + NADP+  (cytosol)
   Genes: CGSSPBS455_RS19915

91. 3-hydroxyacyl-[acyl-carrier-protein] dehydratase (n-C18:0) (3HAD180), EC 4.2.1.59
   (R)-3-Hydroxyoctadecanoyl-[acyl-carrier protein] -> H2O + trans-octadec-2-enoyl-[acyl-carrier protein]  (cytosol)

92. enoyl-[acyl-carrier-protein] reductase (NADH) (n-C18:0) (EAR180x), EC 1.3.1.9
   H+ + NADH + trans-octadec-2-enoyl-[acyl-carrier protein] -> NAD+ + Octadecanoyl-ACP (n-C18:0ACP)  (cytosol)